Phenylpropanoid biosynthesis in Bacillus cereus E33L
Subsystem of AGORA2 Bacillus cereus E33L, a genome-scale metabolic model of Bacillus cereus E33L, version 2.01. It holds 4 reactions and 2 genes.

reaction | equation | compartment | EC | gene rule | PMID
CALDHOR: Coniferyl aldehyde:NADP oxidoreductase | Coniferaldehyde + H2O + NADP+ ⇌ Ferulate + 2 H+ + NADPH | cytosol | - | WP_000547859.1 or BF28_RS08625 | -
CALDOR: Coniferyl aldehyde:NAD oxidoreductase | Coniferaldehyde + H2O + NAD+ ⇌ Ferulate + 2 H+ + NADH | cytosol | - | BF28_RS08625 or WP_000547859.1 | -
SALDOR: sinapoyl aldehyde:NADP oxidoreductase | H2O + NADP+ + Sinapaldehyde ⇌ 2 H+ + NADPH + Sinapate | cytosol | - | WP_000547859.1 or BF28_RS08625 | -
SPLALDOR: sinapoyl aldehyde:NAD oxidoreductase | H2O + NAD+ + Sinapaldehyde ⇌ 2 H+ + NADH + Sinapate | cytosol | - | BF28_RS08625 or WP_000547859.1 | -